One subsystem of Staphylococcus_aureus (RamanLab/Metabolic-Modelling-of-the-ISS-Microbiome), a genome-scale metabolic model of Staphylococcus aureus: 6 reactions and 7 genes.
The model file names no subsystems; reactions are grouped by the subsystem or pathway that their identifiers have in BiGG, VMH, KEGG or MetaCyc, so a group may be only a fragment of its pathway.

1. L-Glutamate:ferredoxin oxidoreductase (transaminating), EC 1.4.7.1
   2 L-Glutamate + 2 Oxidizedferredoxin ⇌ 2-Oxoglutarate + L-Glutamine + 2 H+ + 2 Reducedferredoxin  (cytosol)
   Genes: SAOUHSC_02760

2. Formate:NAD+ oxidoreductase, EC 1.17.1.9, 1.2.1.2
   NAD + Formate → NADH + CO2  (cytosol)
   Genes: SAOUHSC_00142

3. 2-Phosphoglycolate phosphohydrolase, EC 3.1.3.18
   H2O + 2-Phosphoglycolate → Phosphate + Glycolate  (cytosol)
   Genes: SAOUHSC_02594

4. Glycolate:NADP+ oxidoreductase, EC 1.1.1.26, 1.1.1.79
   NADP + Glycolate ⇌ NADPH + Glyoxalate + H+  (cytosol)
   Genes: SAOUHSC_02577 and SAOUHSC_00866

5. Glycolate:NAD+ oxidoreductase, EC 1.1.1.29, 1.1.1.26, 1.1.99.14
   NAD + Glycolate ⇌ NADH + Glyoxalate + H+  (cytosol)
   Genes: SAOUHSC_02577 and SAOUHSC_00866

6. aldehyde dehydrogenase (glyoxylate, NAD)
   H2O + NAD + Glyoxalate ⇌ NADH + 2 H+ + Oxalate  (cytosol)
   Genes: SAOUHSC_02363 and SAOUHSC_02142

Genes: SAOUHSC_02577, SAOUHSC_00866, SAOUHSC_02363, SAOUHSC_02142, SAOUHSC_02760, SAOUHSC_00142, SAOUHSC_02594

Subsystem: Glyoxylate and dicarboxylate metabolism